One subsystem of Male whole body metabolic reconstruction, Harvetta. (Digital-Metabolic-Twin-Centre/gpuGEM), a genome-scale metabolic model of Homo sapiens: 280 reactions and 100 genes (part 35 of 58).

162. ATP Synthase (Four Protons for One ATP), EC 3.6.3.14
   ADP [mitochondrion] + Phosphate [mitochondrion] + 4 Hydrogen Ion [compartment i] → Water [mitochondrion] + 3 Hydrogen Ion [mitochondrion] + Adenosine triphosphate [mitochondrion]
   Genes: ((ATP5F1D and ATP5F1A and ATP5F1B and ATP5F1C and ATP5F1E) or (ATP5F1A and ATP5F1D and ATP5F1E and ATP5F1B and ATP5F1C) or (ATP5F1D and ATP5F1C and ATP5F1A and ATP5F1E and ATP5F1B) or (ATP5F1A and ATP5F1D and ATP5F1B and ATP5F1C and ATP5F1E) or (ATP5F1D and ATP5F1A and ATP5F1E and ATP5F1B and ATP5F1C) or (ATP5F1D and ATP5F1A and ATP5F1B and ATP5F1C and ATP5F1E) or (ATP5F1D and ATP5F1A and ATP5F1E and ATP5F1B and ATP5F1C) or (ATP5F1D and ATP5F1A and ATP5F1C and ATP5F1B and ATP5F1E) or (ATP5F1A and ATP5F1C and ATP5F1D and ATP5F1B and ATP5F1E) or (ATP5F1D and ATP5F1A and ATP5F1B and ATP5F1C and ATP5F1E) or (ATP5F1D and ATP5F1E and ATP5F1B and ATP5F1C and ATP5F1A) or (ATP5F1D and ATP5F1B and ATP5F1C and ATP5F1A and ATP5F1E) or (ATP5F1D and ATP5F1C and ATP5F1B and ATP5F1A and ATP5F1E) or (ATP5F1C and ATP5F1D and ATP5F1E and ATP5F1B and ATP5F1A) or (ATP5F1D and ATP5F1A and ATP5F1C and ATP5F1E and ATP5F1B) or (ATP5F1D and ATP5F1A and ATP5F1E and ATP5F1B and ATP5F1C) or (ATP5F1D and ATP5F1C and ATP5F1A and ATP5F1B and ATP5F1E) or (ATP5F1D and ATP5F1B and ATP5F1C and ATP5F1A and ATP5F1E) or (ATP5F1C and ATP5F1D and ATP5F1B and ATP5F1A and ATP5F1E) or (ATP5F1D and ATP5F1E and ATP5F1B and ATP5F1C and ATP5F1A) or (ATP5F1C and ATP5F1D and ATP5F1A and ATP5F1B and ATP5F1E) or (ATP5F1D and ATP5F1C and ATP5F1E and ATP5F1B and ATP5F1A) or (ATP5F1A and ATP5F1C and ATP5F1D and ATP5F1E and ATP5F1B) or (ATP5F1C and ATP5F1D and ATP5F1A and ATP5F1E and ATP5F1B)) and ((ATP5MG and NSF and ATP5PD and ATP5MF and ATP5PF and ATP5MC1 and ATP5ME and ATP5PB) or (ATP5MC3 and NSF and ATP5PB and ATP5PD and ATP5ME and ATP5MG and ATP5MF and ATP5PF) or (NSF and ATP5PB and ATP5PD and ATP5ME and ATP5MG and ATP5MC2 and ATP5MF and ATP5PF) or (ATP5MG and NSF and ATP5PD and ATP5PF and ATP5MF and ATP5MC3 and ATP5ME and ATP5PB) or (NSF and ATP5PB and ATP5PD and ATP5MC1 and ATP5ME and ATP5MG and ATP5MF and ATP5PF) or (ATP5MC3 and NSF and ATP5MF and ATP5PB and ATP5PD and ATP5ME and ATP5MG and ATP5PF) or (ATP5MG and NSF and ATP5PD and ATP5MF and ATP5PF and ATP5PB and ATP5MC3 and ATP5ME) or (ATP5MC3 and ATP5MG and NSF and ATP5PD and ATP5PB and ATP5MF and ATP5PF and ATP5ME) or (ATP5MG and NSF and ATP5PD and ATP5PB and ATP5PF and ATP5MF and ATP5MC3 and ATP5ME) or (NSF and ATP5MF and ATP5PD and ATP5PF and ATP5MC1 and ATP5ME and ATP5PB and ATP5MG) or (ATP5MG and ATP5MC2 and NSF and ATP5PD and ATP5PF and ATP5MF and ATP5ME and ATP5PB) or (ATP5MG and NSF and ATP5PD and ATP5MF and ATP5PB and ATP5PF and ATP5MC3 and ATP5ME) or (ATP5MG and NSF and ATP5MC1 and ATP5MF and ATP5PB and ATP5PD and ATP5PF and ATP5ME) or (ATP5MG and NSF and ATP5PD and ATP5MF and ATP5MC3 and ATP5PF and ATP5ME and ATP5PB) or (NSF and ATP5PD and ATP5ME and ATP5PB and ATP5MG and ATP5MF and ATP5PF and ATP5MC3) or (NSF and ATP5MF and ATP5PB and ATP5PD and ATP5MC1 and ATP5ME and ATP5MG and ATP5PF) or (ATP5MG and NSF and ATP5MC1 and ATP5PD and ATP5MF and ATP5PF and ATP5ME and ATP5PB) or (NSF and ATP5PD and ATP5ME and ATP5PB and ATP5MG and ATP5PF and ATP5MC3 and ATP5MF) or (NSF and ATP5MF and ATP5PD and ATP5ME and ATP5PB and ATP5MG and ATP5MC3 and ATP5PF) or (ATP5MG and ATP5MC2 and NSF and ATP5PD and ATP5MF and ATP5PB and ATP5PF and ATP5ME) or (NSF and ATP5PD and ATP5PF and ATP5ME and ATP5PB and ATP5MG and ATP5MC3 and ATP5MF) or (NSF and ATP5PF and ATP5PB and ATP5PD and ATP5ME and ATP5MG and ATP5MC2 and ATP5MF) or (ATP5MG and ATP5MC2 and NSF and ATP5PD and ATP5MF and ATP5PF and ATP5ME and ATP5PB) or (ATP5MC3 and NSF and ATP5PB and ATP5PD and ATP5ME and ATP5MG and ATP5MF and ATP5PF) or (ATP5MG and NSF and ATP5PD and ATP5PB and ATP5PF and ATP5MF and ATP5MC3 and ATP5ME) or (NSF and ATP5MF and ATP5PB and ATP5PD and ATP5ME and ATP5MG and ATP5MC2 and ATP5PF) or (NSF and ATP5PD and ATP5MC1 and ATP5ME and ATP5PB and ATP5MG and ATP5MF and ATP5PF) or (ATP5MC3 and ATP5MG and NSF and ATP5PD and ATP5MF and ATP5PB and ATP5PF and ATP5ME) or (ATP5MG and NSF and ATP5MC1 and ATP5MF and ATP5PD and ATP5PF and ATP5ME and ATP5PB) or (NSF and ATP5PB and ATP5PF and ATP5PD and ATP5MC1 and ATP5ME and ATP5MG and ATP5MF) or (NSF and ATP5MF and ATP5PB and ATP5PD and ATP5ME and ATP5MC3 and ATP5MG and ATP5PF) or (ATP5MG and ATP5MC2 and NSF and ATP5PD and ATP5MF and ATP5PB and ATP5PF and ATP5ME) or (ATP5MG and NSF and ATP5MC1 and ATP5PB and ATP5PD and ATP5MF and ATP5PF and ATP5ME) or (ATP5MG and NSF and ATP5PD and ATP5MC2 and ATP5PB and ATP5PF and ATP5MF and ATP5ME) or (ATP5MG and NSF and ATP5MC1 and ATP5PD and ATP5MF and ATP5PF and ATP5ME and ATP5PB) or (NSF and ATP5PD and ATP5ME and ATP5MC3 and ATP5PB and ATP5MG and ATP5MF and ATP5PF) or (ATP5MC2 and NSF and ATP5MF and ATP5PB and ATP5PD and ATP5ME and ATP5MG and ATP5PF) or (NSF and ATP5MF and ATP5PB and ATP5PD and ATP5ME and ATP5MG and ATP5MC3 and ATP5PF) or (ATP5MC3 and ATP5MG and NSF and ATP5PD and ATP5MF and ATP5PF and ATP5PB and ATP5ME) or (NSF and ATP5PB and ATP5PD and ATP5PF and ATP5ME and ATP5MG and ATP5MC3 and ATP5MF) or (ATP5MG and NSF and ATP5PD and ATP5PF and ATP5PB and ATP5MF and ATP5MC3 and ATP5ME) or (NSF and ATP5PB and ATP5PF and ATP5PD and ATP5ME and ATP5MC3 and ATP5MG and ATP5MF) or (NSF and ATP5PB and ATP5PD and ATP5ME and ATP5MC3 and ATP5MG and ATP5MF and ATP5PF) or (NSF and ATP5PF and ATP5PD and ATP5MC1 and ATP5ME and ATP5PB and ATP5MG and ATP5MF) or (ATP5MG and NSF and ATP5MC1 and ATP5PD and ATP5PB and ATP5PF and ATP5MF and ATP5ME) or (ATP5MG and NSF and ATP5PD and ATP5PB and ATP5PF and ATP5MF and ATP5MC1 and ATP5ME) or (ATP5MC3 and NSF and ATP5PB and ATP5PD and ATP5ME and ATP5MG and ATP5MF and ATP5PF) or (ATP5MG and NSF and ATP5PD and ATP5MF and ATP5PF and ATP5MC1 and ATP5ME and ATP5PB) or (ATP5MG and NSF and ATP5MC1 and ATP5PD and ATP5MF and ATP5PF and ATP5PB and ATP5ME) or (ATP5MG and NSF and ATP5PD and ATP5MF and ATP5PF and ATP5ME and ATP5MC3 and ATP5PB) or (ATP5MG and ATP5MC2 and NSF and ATP5PD and ATP5PB and ATP5PF and ATP5MF and ATP5ME) or (ATP5MG and ATP5MC2 and NSF and ATP5PD and ATP5PF and ATP5MF and ATP5PB and ATP5ME) or (ATP5MG and NSF and ATP5MC1 and ATP5PF and ATP5PB and ATP5PD and ATP5MF and ATP5ME) or (ATP5MG and NSF and ATP5MC1 and ATP5PD and ATP5PB and ATP5PF and ATP5MF and ATP5ME) or (ATP5MG and NSF and ATP5PD and ATP5MF and ATP5MC2 and ATP5PB and ATP5PF and ATP5ME) or (NSF and ATP5PB and ATP5PD and ATP5ME and ATP5MG and ATP5MF and ATP5PF and ATP5MC3) or (ATP5MG and NSF and ATP5MC1 and ATP5MF and ATP5PB and ATP5PD and ATP5PF and ATP5ME) or (ATP5MG and NSF and ATP5PD and ATP5PB and ATP5PF and ATP5MF and ATP5ME and ATP5MC3) or (ATP5MG and NSF and ATP5PD and ATP5MF and ATP5PF and ATP5PB and ATP5MC1 and ATP5ME) or (NSF and ATP5PB and ATP5PD and ATP5PF and ATP5ME and ATP5MG and ATP5MC2 and ATP5MF) or (ATP5MC3 and NSF and ATP5PB and ATP5PD and ATP5ME and ATP5MG and ATP5PF and ATP5MF) or (NSF and ATP5PD and ATP5ME and ATP5PB and ATP5MG and ATP5MC2 and ATP5MF and ATP5PF) or (ATP5MG and ATP5MC2 and NSF and ATP5PD and ATP5MF and ATP5PB and ATP5PF and ATP5ME) or (ATP5MC2 and NSF and ATP5MF and ATP5PD and ATP5ME and ATP5PB and ATP5MG and ATP5PF) or (ATP5MG and NSF and ATP5PD and ATP5MF and ATP5MC2 and ATP5PB and ATP5PF and ATP5ME) or (ATP5MG and NSF and ATP5PD and ATP5PB and ATP5MF and ATP5PF and ATP5MC1 and ATP5ME) or (ATP5MC3 and ATP5MG and NSF and ATP5PD and ATP5PB and ATP5MF and ATP5PF and ATP5ME) or (NSF and ATP5PF and ATP5PB and ATP5PD and ATP5ME and ATP5MG and ATP5MF and ATP5MC3) or (ATP5MC3 and NSF and ATP5PD and ATP5ME and ATP5PB and ATP5MG and ATP5MF and ATP5PF) or (ATP5MC2 and NSF and ATP5PB and ATP5PD and ATP5ME and ATP5MG and ATP5PF and ATP5MF) or (ATP5MG and NSF and ATP5PD and ATP5MF and ATP5PB and ATP5PF and ATP5MC1 and ATP5ME) or (NSF and ATP5PD and ATP5MC1 and ATP5ME and ATP5PB and ATP5MG and ATP5PF and ATP5MF) or (ATP5MC3 and NSF and ATP5MF and ATP5PB and ATP5PD and ATP5ME and ATP5MG and ATP5PF) or (ATP5MC2 and NSF and ATP5PB and ATP5PD and ATP5ME and ATP5MG and ATP5MF and ATP5PF) or (NSF and ATP5PB and ATP5PD and ATP5ME and ATP5MG and ATP5MF and ATP5PF and ATP5MC3) or (ATP5MG and NSF and ATP5PD and ATP5MF and ATP5PB and ATP5PF and ATP5ME and ATP5MC3) or (ATP5MC3 and NSF and ATP5PF and ATP5PD and ATP5ME and ATP5PB and ATP5MG and ATP5MF) or (ATP5MG and NSF and ATP5PD and ATP5PB and ATP5MF and ATP5PF and ATP5MC1 and ATP5ME) or (ATP5MG and NSF and ATP5PD and ATP5PF and ATP5MF and ATP5MC2 and ATP5PB and ATP5ME) or (ATP5MG and NSF and ATP5MC1 and ATP5PD and ATP5MF and ATP5PF and ATP5ME and ATP5PB) or (NSF and ATP5PB and ATP5PD and ATP5ME and ATP5MG and ATP5MC2 and ATP5MF and ATP5PF) or (NSF and ATP5MF and ATP5PF and ATP5PB and ATP5PD and ATP5MC1 and ATP5ME and ATP5MG) or (NSF and ATP5PF and ATP5PD and ATP5ME and ATP5PB and ATP5MG and ATP5MF and ATP5MC3) or (ATP5MC3 and NSF and ATP5MF and ATP5PB and ATP5PD and ATP5ME and ATP5MG and ATP5PF) or (ATP5MG and ATP5MC2 and NSF and ATP5PD and ATP5PF and ATP5MF and ATP5ME and ATP5PB) or (NSF and ATP5MF and ATP5PD and ATP5ME and ATP5PB and ATP5MG and ATP5PF and ATP5MC3) or (ATP5MG and NSF and ATP5PD and ATP5MF and ATP5PB and ATP5PF and ATP5MC3 and ATP5ME) or (ATP5MG and NSF and ATP5PD and ATP5MF and ATP5PB and ATP5PF and ATP5MC1 and ATP5ME) or (ATP5MG and ATP5MC2 and NSF and ATP5PD and ATP5PB and ATP5MF and ATP5PF and ATP5ME) or (ATP5MC3 and ATP5MG and NSF and ATP5PD and ATP5MF and ATP5PB and ATP5PF and ATP5ME) or (ATP5MG and NSF and ATP5PD and ATP5PF and ATP5MF and ATP5ME and ATP5MC3 and ATP5PB) or (ATP5MC2 and NSF and ATP5PD and ATP5PF and ATP5ME and ATP5PB and ATP5MG and ATP5MF) or (ATP5MC2 and NSF and ATP5MF and ATP5PB and ATP5PF and ATP5PD and ATP5ME and ATP5MG) or (ATP5MC3 and NSF and ATP5PD and ATP5ME and ATP5PB and ATP5MG and ATP5PF and ATP5MF) or (NSF and ATP5PF and ATP5PB and ATP5PD and ATP5ME and ATP5MC3 and ATP5MG and ATP5MF) or (NSF and ATP5PF and ATP5PD and ATP5ME and ATP5MC3 and ATP5PB and ATP5MG and ATP5MF) or (ATP5MG and NSF and ATP5PD and ATP5MF and ATP5MC3 and ATP5PF and ATP5ME and ATP5PB) or (ATP5MG and NSF and ATP5MC1 and ATP5PF and ATP5PD and ATP5MF and ATP5ME and ATP5PB) or (ATP5MG and NSF and ATP5PD and ATP5PB and ATP5MF and ATP5MC1 and ATP5PF and ATP5ME) or (ATP5MG and NSF and ATP5PD and ATP5PF and ATP5MF and ATP5ME and ATP5MC3 and ATP5PB) or (ATP5MC3 and ATP5MG and NSF and ATP5PD and ATP5MF and ATP5PB and ATP5PF and ATP5ME) or (ATP5MG and NSF and ATP5MC1 and ATP5PB and ATP5PD and ATP5MF and ATP5PF and ATP5ME) or (ATP5MG and NSF and ATP5PD and ATP5MF and ATP5PB and ATP5MC1 and ATP5PF and ATP5ME) or (NSF and ATP5MF and ATP5PD and ATP5ME and ATP5PB and ATP5MG and ATP5PF and ATP5MC3) or (NSF and ATP5PB and ATP5PD and ATP5ME and ATP5MG and ATP5MC3 and ATP5MF and ATP5PF) or (ATP5MG and ATP5MC2 and NSF and ATP5PD and ATP5MF and ATP5PF and ATP5ME and ATP5PB) or (ATP5MG and NSF and ATP5PD and ATP5PB and ATP5PF and ATP5MF and ATP5ME and ATP5MC3) or (ATP5MC3 and NSF and ATP5MF and ATP5PF and ATP5PD and ATP5ME and ATP5PB and ATP5MG) or (NSF and ATP5PB and ATP5PF and ATP5PD and ATP5ME and ATP5MG and ATP5MC3 and ATP5MF) or (ATP5MG and NSF and ATP5PD and ATP5MF and ATP5PF and ATP5MC3 and ATP5ME and ATP5PB) or (ATP5MC3 and ATP5MG and NSF and ATP5PD and ATP5PB and ATP5MF and ATP5PF and ATP5ME) or (ATP5MG and NSF and ATP5MC1 and ATP5PD and ATP5PF and ATP5MF and ATP5ME and ATP5PB) or (NSF and ATP5MF and ATP5PB and ATP5PD and ATP5ME and ATP5MG and ATP5MC3 and ATP5PF) or (ATP5MG and NSF and ATP5PD and ATP5PB and ATP5MF and ATP5MC3 and ATP5PF and ATP5ME) or (ATP5MG and NSF and ATP5PD and ATP5MF and ATP5PF and ATP5MC3 and ATP5ME and ATP5PB) or (ATP5MG and NSF and ATP5MC1 and ATP5PF and ATP5MF and ATP5PD and ATP5ME and ATP5PB) or (ATP5MC2 and NSF and ATP5PB and ATP5PD and ATP5ME and ATP5MG and ATP5MF and ATP5PF) or (ATP5MG and ATP5MC2 and NSF and ATP5PD and ATP5MF and ATP5PB and ATP5PF and ATP5ME) or (NSF and ATP5PB and ATP5PD and ATP5ME and ATP5MG and ATP5MC2 and ATP5MF and ATP5PF) or (NSF and ATP5PB and ATP5PD and ATP5ME and ATP5MC3 and ATP5MG and ATP5PF and ATP5MF) or (ATP5MG and NSF and ATP5PD and ATP5MF and ATP5PF and ATP5MC1 and ATP5ME and ATP5PB) or (ATP5MG and NSF and ATP5PD and ATP5MF and ATP5PF and ATP5ME and ATP5MC3 and ATP5PB) or (ATP5MG and NSF and ATP5PD and ATP5MF and ATP5MC2 and ATP5PB and ATP5PF and ATP5ME) or (NSF and ATP5PB and ATP5PD and ATP5ME and ATP5MC3 and ATP5MG and ATP5MF and ATP5PF) or (ATP5MG and NSF and ATP5PD and ATP5PB and ATP5PF and ATP5MF and ATP5ME and ATP5MC3) or (ATP5MG and NSF and ATP5MC1 and ATP5PD and ATP5MF and ATP5PB and ATP5PF and ATP5ME) or (ATP5MG and NSF and ATP5PD and ATP5MF and ATP5PF and ATP5ME and ATP5MC3 and ATP5PB) or (ATP5MG and NSF and ATP5PD and ATP5MF and ATP5PB and ATP5MC2 and ATP5PF and ATP5ME) or (NSF and ATP5PD and ATP5MC1 and ATP5ME and ATP5PB and ATP5MG and ATP5MF and ATP5PF) or (ATP5MG and ATP5MC2 and NSF and ATP5PD and ATP5PB and ATP5MF and ATP5PF and ATP5ME) or (ATP5MC3 and NSF and ATP5PB and ATP5PD and ATP5PF and ATP5ME and ATP5MG and ATP5MF) or (NSF and ATP5MF and ATP5PB and ATP5PD and ATP5ME and ATP5MC3 and ATP5MG and ATP5PF) or (NSF and ATP5PD and ATP5MC1 and ATP5ME and ATP5PB and ATP5MG and ATP5MF and ATP5PF) or (NSF and ATP5MF and ATP5PB and ATP5PD and ATP5MC1 and ATP5ME and ATP5MG and ATP5PF) or (ATP5MG and NSF and ATP5MC1 and ATP5PD and ATP5MF and ATP5PB and ATP5PF and ATP5ME) or (ATP5MG and NSF and ATP5MC1 and ATP5PD and ATP5PB and ATP5PF and ATP5MF and ATP5ME) or (ATP5MC3 and NSF and ATP5MF and ATP5PF and ATP5PB and ATP5PD and ATP5ME and ATP5MG) or (ATP5MG and NSF and ATP5PD and ATP5MF and ATP5PF and ATP5ME and ATP5MC3 and ATP5PB) or (ATP5MG and NSF and ATP5MC1 and ATP5PD and ATP5PB and ATP5MF and ATP5PF and ATP5ME) or (ATP5MG and NSF and ATP5PD and ATP5PB and ATP5MF and ATP5PF and ATP5MC1 and ATP5ME) or (ATP5MC3 and ATP5MG and NSF and ATP5PD and ATP5MF and ATP5PB and ATP5PF and ATP5ME) or (ATP5MG and NSF and ATP5PD and ATP5PB and ATP5MF and ATP5PF and ATP5ME and ATP5MC3) or (NSF and ATP5PB and ATP5PF and ATP5PD and ATP5ME and ATP5MG and ATP5MC2 and ATP5MF) or (ATP5MC3 and NSF and ATP5PB and ATP5PD and ATP5PF and ATP5ME and ATP5MG and ATP5MF) or (ATP5MC2 and NSF and ATP5MF and ATP5PF and ATP5PB and ATP5PD and ATP5ME and ATP5MG) or (ATP5MG and ATP5MC2 and NSF and ATP5PD and ATP5PF and ATP5MF and ATP5ME and ATP5PB) or (NSF and ATP5MF and ATP5PB and ATP5PD and ATP5ME and ATP5MC3 and ATP5MG and ATP5PF) or (ATP5MG and NSF and ATP5PD and ATP5PB and ATP5MF and ATP5PF and ATP5MC1 and ATP5ME) or (ATP5MC2 and NSF and ATP5PB and ATP5PD and ATP5ME and ATP5MG and ATP5PF and ATP5MF) or (ATP5MG and NSF and ATP5PD and ATP5MF and ATP5PB and ATP5PF and ATP5MC1 and ATP5ME) or (ATP5MG and NSF and ATP5MC1 and ATP5PD and ATP5MF and ATP5PB and ATP5PF and ATP5ME) or (ATP5MG and NSF and ATP5PD and ATP5MF and ATP5MC2 and ATP5PF and ATP5ME and ATP5PB) or (ATP5MC3 and NSF and ATP5PB and ATP5PD and ATP5ME and ATP5MG and ATP5PF and ATP5MF) or (ATP5MG and NSF and ATP5PD and ATP5MF and ATP5MC2 and ATP5PF and ATP5ME and ATP5PB) or (NSF and ATP5PB and ATP5PD and ATP5MC1 and ATP5ME and ATP5MG and ATP5MF and ATP5PF) or (ATP5MG and NSF and ATP5PD and ATP5MF and ATP5PB and ATP5PF and ATP5ME and ATP5MC3) or (ATP5MG and NSF and ATP5PD and ATP5MF and ATP5MC2 and ATP5PB and ATP5PF and ATP5ME) or (NSF and ATP5PD and ATP5PF and ATP5ME and ATP5PB and ATP5MG and ATP5MC2 and ATP5MF) or (ATP5MG and ATP5MC2 and NSF and ATP5PD and ATP5PB and ATP5PF and ATP5MF and ATP5ME) or (ATP5MG and NSF and ATP5PD and ATP5PB and ATP5PF and ATP5MF and ATP5ME and ATP5MC3) or (ATP5MG and NSF and ATP5PD and ATP5MF and ATP5MC3 and ATP5PF and ATP5ME and ATP5PB) or (ATP5MG and ATP5MC2 and NSF and ATP5PD and ATP5PF and ATP5PB and ATP5MF and ATP5ME) or (NSF and ATP5PB and ATP5PD and ATP5ME and ATP5MG and ATP5PF and ATP5MC3 and ATP5MF) or (ATP5MG and NSF and ATP5PD and ATP5PF and ATP5MF and ATP5PB and ATP5ME and ATP5MC3) or (NSF and ATP5PD and ATP5ME and ATP5PB and ATP5MG and ATP5MC3 and ATP5MF and ATP5PF) or (NSF and ATP5PD and ATP5MC1 and ATP5ME and ATP5PB and ATP5MG and ATP5PF and ATP5MF) or (ATP5MG and NSF and ATP5PD and ATP5PB and ATP5PF and ATP5MF and ATP5ME and ATP5MC3) or (ATP5MG and NSF and ATP5PD and ATP5PB and ATP5MC2 and ATP5PF and ATP5MF and ATP5ME) or (ATP5MC3 and NSF and ATP5PD and ATP5ME and ATP5PB and ATP5MG and ATP5MF and ATP5PF) or (ATP5MG and NSF and ATP5MC1 and ATP5PB and ATP5PD and ATP5PF and ATP5MF and ATP5ME) or (ATP5MC2 and NSF and ATP5PF and ATP5PB and ATP5PD and ATP5ME and ATP5MG and ATP5MF) or (ATP5MG and NSF and ATP5PD and ATP5PF and ATP5MF and ATP5MC3 and ATP5ME and ATP5PB) or (NSF and ATP5PB and ATP5PD and ATP5MC1 and ATP5ME and ATP5MG and ATP5PF and ATP5MF) or (ATP5MC3 and NSF and ATP5MF and ATP5PB and ATP5PF and ATP5PD and ATP5ME and ATP5MG) or (ATP5MG and NSF and ATP5PD and ATP5PB and ATP5PF and ATP5MF and ATP5MC3 and ATP5ME) or (ATP5MG and NSF and ATP5MC1 and ATP5PD and ATP5MF and ATP5PF and ATP5ME and ATP5PB) or (NSF and ATP5MF and ATP5PB and ATP5PD and ATP5ME and ATP5MG and ATP5MC2 and ATP5PF) or (ATP5MG and NSF and ATP5PD and ATP5PB and ATP5MF and ATP5MC2 and ATP5PF and ATP5ME) or (ATP5MG and NSF and ATP5PD and ATP5MF and ATP5PB and ATP5PF and ATP5MC1 and ATP5ME) or (ATP5MG and ATP5MC2 and NSF and ATP5PD and ATP5MF and ATP5PF and ATP5ME and ATP5PB) or (ATP5MG and NSF and ATP5MC1 and ATP5MF and ATP5PD and ATP5PF and ATP5ME and ATP5PB) or (NSF and ATP5PF and ATP5PD and ATP5ME and ATP5PB and ATP5MG and ATP5MC2 and ATP5MF)or (ATP5MG and NSF and ATP5PD and ATP5MF and ATP5MC2 and ATP5PB and ATP5PF and ATP5ME) or (ATP5MC3 and ATP5MG and NSF and ATP5PD and ATP5PB and ATP5PF and ATP5MF and ATP5ME) or (ATP5MG and NSF and ATP5MC1 and ATP5PB and ATP5PF and ATP5PD and ATP5MF and ATP5ME) or (ATP5MG and NSF and ATP5PD and ATP5MF and ATP5MC1 and ATP5PF and ATP5ME and ATP5PB) or (ATP5MC3 and ATP5MG and NSF and ATP5PD and ATP5MF and ATP5PF and ATP5ME and ATP5PB) or (NSF and ATP5PB and ATP5PD and ATP5ME and ATP5MG and ATP5MC2 and ATP5MF and ATP5PF) or (ATP5MC3 and ATP5MG and NSF and ATP5PD and ATP5PF and ATP5MF and ATP5ME and ATP5PB) or (ATP5MG and NSF and ATP5PD and ATP5MF and ATP5MC3 and ATP5PF and ATP5ME and ATP5PB) or (ATP5MG and NSF and ATP5PD and ATP5PB and ATP5MF and ATP5MC3 and ATP5PF and ATP5ME) or (ATP5MG and NSF and ATP5PD and ATP5PF and ATP5MF and ATP5ME and ATP5MC3 and ATP5PB) or (ATP5MG and NSF and ATP5PD and ATP5MF and ATP5PB and ATP5PF and ATP5ME and ATP5MC3) or (NSF and ATP5PB and ATP5PD and ATP5ME and ATP5MG and ATP5MF and ATP5PF and ATP5MC3) or (NSF and ATP5MF and ATP5PB and ATP5PD and ATP5PF and ATP5ME and ATP5MG and ATP5MC2) or (ATP5MG and NSF and ATP5MC1 and ATP5PD and ATP5MF and ATP5PF and ATP5ME and ATP5PB) or (NSF and ATP5PB and ATP5PD and ATP5PF and ATP5MC1 and ATP5ME and ATP5MG and ATP5MF) or (ATP5MG and NSF and ATP5MC1 and ATP5PD and ATP5PB and ATP5MF and ATP5PF and ATP5ME) or (ATP5MG and NSF and ATP5PD and ATP5MF and ATP5PF and ATP5MC2 and ATP5ME and ATP5PB) or (ATP5MG and NSF and ATP5MC1 and ATP5PD and ATP5PB and ATP5MF and ATP5PF and ATP5ME) or (NSF and ATP5PB and ATP5PD and ATP5PF and ATP5ME and ATP5MC3 and ATP5MG and ATP5MF) or (NSF and ATP5PD and ATP5ME and ATP5MC3 and ATP5PB and ATP5MG and ATP5MF and ATP5PF) or (ATP5MG and NSF and ATP5MC1 and ATP5PD and ATP5MF and ATP5PF and ATP5ME and ATP5PB) or (NSF and ATP5PB and ATP5PF and ATP5PD and ATP5ME and ATP5MG and ATP5MF and ATP5MC3) or (ATP5MG and NSF and ATP5PD and ATP5MC2 and ATP5PB and ATP5MF and ATP5PF and ATP5ME) or (NSF and ATP5PD and ATP5ME and ATP5MC3 and ATP5PB and ATP5MG and ATP5PF and ATP5MF) or (ATP5MG and NSF and ATP5PD and ATP5MF and ATP5PB and ATP5MC3 and ATP5PF and ATP5ME) or (ATP5MC3 and ATP5MG and NSF and ATP5PD and ATP5MF and ATP5PB and ATP5PF and ATP5ME) or (ATP5MG and NSF and ATP5PD and ATP5PB and ATP5MF and ATP5MC3 and ATP5PF and ATP5ME) or (ATP5MC2 and NSF and ATP5MF and ATP5PD and ATP5PF and ATP5ME and ATP5PB and ATP5MG) or (ATP5MG and NSF and ATP5PD and ATP5MF and ATP5PB and ATP5MC3 and ATP5PF and ATP5ME) or (NSF and ATP5PB and ATP5PD and ATP5ME and ATP5MC3 and ATP5MG and ATP5MF and ATP5PF) or (ATP5MC3 and ATP5MG and NSF and ATP5PD and ATP5MF and ATP5PB and ATP5PF and ATP5ME) or (ATP5MG and NSF and ATP5PD and ATP5MF and ATP5PF and ATP5MC1 and ATP5ME and ATP5PB) or (ATP5MG and NSF and ATP5PD and ATP5MF and ATP5PB and ATP5PF and ATP5MC1 and ATP5ME)or (NSF and ATP5PB and ATP5PD and ATP5MC1 and ATP5ME and ATP5MG and ATP5PF and ATP5MF) or (ATP5MG and NSF and ATP5PD and ATP5MF and ATP5PB and ATP5PF and ATP5MC1 and ATP5ME) or (ATP5MG and ATP5MC2 and NSF and ATP5PD and ATP5MF and ATP5PF and ATP5ME and ATP5PB) or (ATP5MG and NSF and ATP5PD and ATP5MF and ATP5MC3 and ATP5PF and ATP5ME and ATP5PB) or (ATP5MG and NSF and ATP5PD and ATP5MF and ATP5PB and ATP5MC2 and ATP5PF and ATP5ME) or (ATP5MG and NSF and ATP5PD and ATP5MF and ATP5MC2 and ATP5PF and ATP5ME and ATP5PB) or (ATP5MG and NSF and ATP5PD and ATP5PB and ATP5PF and ATP5MF and ATP5MC3 and ATP5ME) or (ATP5MG and ATP5MC2 and NSF and ATP5PD and ATP5PB and ATP5PF and ATP5MF and ATP5ME) or (ATP5MC3 and ATP5MG and NSF and ATP5PD and ATP5MF and ATP5PB and ATP5PF and ATP5ME) or (ATP5MC3 and NSF and ATP5PF and ATP5PB and ATP5PD and ATP5ME and ATP5MG and ATP5MF) or (NSF and ATP5PD and ATP5ME and ATP5MC3 and ATP5PB and ATP5MG and ATP5MF and ATP5PF) or (ATP5MC2 and NSF and ATP5PB and ATP5PF and ATP5PD and ATP5ME and ATP5MG and ATP5MF)or (ATP5MG and NSF and ATP5MC1 and ATP5MF and ATP5PD and ATP5PF and ATP5ME and ATP5PB) or (ATP5MC3 and NSF and ATP5MF and ATP5PB and ATP5PD and ATP5ME and ATP5MG and ATP5PF) or (NSF and ATP5MF and ATP5PB and ATP5PD and ATP5ME and ATP5MG and ATP5MC2 and ATP5PF) or (ATP5MG and NSF and ATP5MC1 and ATP5MF and ATP5PB and ATP5PD and ATP5PF and ATP5ME) or (ATP5MG and NSF and ATP5MC1 and ATP5MF and ATP5PB and ATP5PD and ATP5PF and ATP5ME) or (ATP5MG and NSF and ATP5MC1 and ATP5PD and ATP5MF and ATP5PB and ATP5PF and ATP5ME) or (ATP5MC3 and NSF and ATP5MF and ATP5PD and ATP5ME and ATP5PB and ATP5MG and ATP5PF) or (ATP5MC2 and NSF and ATP5PB and ATP5PF and ATP5PD and ATP5ME and ATP5MG and ATP5MF) or (ATP5MC3 and NSF and ATP5PB and ATP5PD and ATP5ME and ATP5MG and ATP5MF and ATP5PF) or (NSF and ATP5PD and ATP5MC1 and ATP5ME and ATP5PB and ATP5MG and ATP5MF and ATP5PF) or (ATP5MG and NSF and ATP5MC1 and ATP5PB and ATP5PD and ATP5MF and ATP5PF and ATP5ME) or (NSF and ATP5PB and ATP5PD and ATP5ME and ATP5MG and ATP5MC2 and ATP5PF and ATP5MF) or (NSF and ATP5PD and ATP5ME and ATP5MC3 and ATP5PB and ATP5MG and ATP5PF and ATP5MF) or (ATP5MC2 and NSF and ATP5PB and ATP5PD and ATP5ME and ATP5MG and ATP5MF and ATP5PF) or (NSF and ATP5MF and ATP5PF and ATP5PB and ATP5PD and ATP5ME and ATP5MG and ATP5MC2) or (NSF and ATP5PB and ATP5PD and ATP5MC1 and ATP5ME and ATP5MG and ATP5MF and ATP5PF) or (NSF and ATP5PB and ATP5PD and ATP5ME and ATP5MG and ATP5MF and ATP5PF and ATP5MC3) or (NSF and ATP5PF and ATP5PD and ATP5MC1 and ATP5ME and ATP5PB and ATP5MG and ATP5MF) or (ATP5MG and NSF and ATP5MC1 and ATP5PD and ATP5PF and ATP5MF and ATP5ME and ATP5PB) or (ATP5MG and NSF and ATP5PD and ATP5MF and ATP5PB and ATP5MC3 and ATP5PF and ATP5ME) or (ATP5MG and NSF and ATP5MC1 and ATP5PD and ATP5PF and ATP5PB and ATP5MF and ATP5ME) or (ATP5MG and NSF and ATP5PD and ATP5MF and ATP5PB and ATP5MC2 and ATP5PF and ATP5ME) or (ATP5MC2 and NSF and ATP5PB and ATP5PD and ATP5PF and ATP5ME and ATP5MG and ATP5MF) or (ATP5MG and NSF and ATP5MC1 and ATP5MF and ATP5PD and ATP5PF and ATP5ME and ATP5PB) or (ATP5MC3 and ATP5MG and NSF and ATP5PD and ATP5PB and ATP5PF and ATP5MF and ATP5ME) or (ATP5MG and NSF and ATP5PD and ATP5PB and ATP5PF and ATP5MF and ATP5MC1 and ATP5ME) or (ATP5MC3 and ATP5MG and NSF and ATP5PD and ATP5PB and ATP5MF and ATP5PF and ATP5ME) or (ATP5MC2 and NSF and ATP5PD and ATP5ME and ATP5PB and ATP5MG and ATP5MF and ATP5PF) or (ATP5MG and NSF and ATP5PD and ATP5PF and ATP5MF and ATP5MC1 and ATP5ME and ATP5PB) or (NSF and ATP5PD and ATP5ME and ATP5PB and ATP5MG and ATP5MF and ATP5PF and ATP5MC3) or (ATP5MG and NSF and ATP5PD and ATP5MF and ATP5PF and ATP5ME and ATP5MC3 and ATP5PB) or (ATP5MG and ATP5MC2 and NSF and ATP5PD and ATP5MF and ATP5PB and ATP5PF and ATP5ME) or (ATP5MC3 and ATP5MG and NSF and ATP5PD and ATP5MF and ATP5PF and ATP5ME and ATP5PB) or (NSF and ATP5PB and ATP5PD and ATP5PF and ATP5MC1 and ATP5ME and ATP5MG and ATP5MF) or (ATP5MG and NSF and ATP5PD and ATP5PB and ATP5MF and ATP5PF and ATP5MC3 and ATP5ME) or (ATP5MG and NSF and ATP5MC1 and ATP5PD and ATP5PB and ATP5MF and ATP5PF and ATP5ME) or (ATP5MG and ATP5MC2 and NSF and ATP5PD and ATP5MF and ATP5PB and ATP5PF and ATP5ME) or (ATP5MG and NSF and ATP5PD and ATP5MF and ATP5PB and ATP5MC2 and ATP5PF and ATP5ME) or (NSF and ATP5MF and ATP5PB and ATP5PF and ATP5PD and ATP5MC1 and ATP5ME and ATP5MG) or (ATP5MG and NSF and ATP5MC1 and ATP5PB and ATP5PD and ATP5PF and ATP5MF and ATP5ME) or (ATP5MG and NSF and ATP5PD and ATP5PB and ATP5MF and ATP5PF and ATP5ME and ATP5MC3) or (ATP5MC3 and ATP5MG and NSF and ATP5PD and ATP5PB and ATP5MF and ATP5PF and ATP5ME) or (ATP5MG and NSF and ATP5PD and ATP5MC2 and ATP5PF and ATP5MF and ATP5ME and ATP5PB) or (ATP5MG and NSF and ATP5MC1 and ATP5MF and ATP5PB and ATP5PD and ATP5PF and ATP5ME) or (ATP5MG and NSF and ATP5MC1 and ATP5MF and ATP5PB and ATP5PD and ATP5PF and ATP5ME) or (ATP5MG and NSF and ATP5PD and ATP5MF and ATP5MC2 and ATP5PF and ATP5ME and ATP5PB) or (ATP5MG and NSF and ATP5PD and ATP5MF and ATP5PB and ATP5PF and ATP5ME and ATP5MC3) or (ATP5MC3 and ATP5MG and NSF and ATP5PD and ATP5MF and ATP5PF and ATP5ME and ATP5PB) or (ATP5MC2 and NSF and ATP5PB and ATP5PD and ATP5ME and ATP5MG and ATP5PF and ATP5MF) or (NSF and ATP5MF and ATP5PB and ATP5PD and ATP5PF and ATP5MC1 and ATP5ME and ATP5MG) or (NSF and ATP5MF and ATP5PD and ATP5PF and ATP5ME and ATP5PB and ATP5MG and ATP5MC3) or (ATP5MG and NSF and ATP5PD and ATP5MF and ATP5PB and ATP5PF and ATP5ME and ATP5MC3) or (ATP5MG and NSF and ATP5PD and ATP5PB and ATP5MF and ATP5MC2 and ATP5PF and ATP5ME) or (ATP5MG and NSF and ATP5PD and ATP5MF and ATP5PF and ATP5MC1 and ATP5ME and ATP5PB) or (ATP5MG and NSF and ATP5PD and ATP5MF and ATP5PB and ATP5MC3 and ATP5PF and ATP5ME) or (ATP5MC3 and ATP5MG and NSF and ATP5PD and ATP5PF and ATP5MF and ATP5ME and ATP5PB) or (ATP5MC3 and ATP5MG and NSF and ATP5PD and ATP5MF and ATP5PB and ATP5PF and ATP5ME) or (ATP5MG and ATP5MC2 and NSF and ATP5PD and ATP5MF and ATP5PF and ATP5ME and ATP5PB) or (ATP5MC3 and NSF and ATP5PB and ATP5PD and ATP5PF and ATP5ME and ATP5MG and ATP5MF) or (ATP5MC3 and NSF and ATP5PB and ATP5PD and ATP5ME and ATP5MG and ATP5MF and ATP5PF) or (NSF and ATP5MF and ATP5PB and ATP5PD and ATP5ME and ATP5MG and ATP5MC2 and ATP5PF) or (NSF and ATP5PB and ATP5PD and ATP5PF and ATP5ME and ATP5MC3 and ATP5MG and ATP5MF) or (ATP5MG and NSF and ATP5PD and ATP5MF and ATP5PB and ATP5PF and ATP5ME and ATP5MC3) or (ATP5MG and ATP5MC2 and NSF and ATP5PD and ATP5MF and ATP5PF and ATP5ME and ATP5PB) or (ATP5MG and NSF and ATP5PD and ATP5PB and ATP5MF and ATP5PF and ATP5ME and ATP5MC3) or (NSF and ATP5MF and ATP5PB and ATP5PD and ATP5PF and ATP5MC1 and ATP5ME and ATP5MG) or (ATP5MC2 and NSF and ATP5PB and ATP5PD and ATP5PF and ATP5ME and ATP5MG and ATP5MF) or (ATP5MG and NSF and ATP5PD and ATP5MC2 and ATP5PF and ATP5MF and ATP5ME and ATP5PB) or (ATP5MG and NSF and ATP5MC1 and ATP5PD and ATP5PB and ATP5MF and ATP5PF and ATP5ME) or (ATP5MG and ATP5MC2 and NSF and ATP5PD and ATP5PB and ATP5MF and ATP5PF and ATP5ME) or (NSF and ATP5MF and ATP5PB and ATP5PD and ATP5ME and ATP5MG and ATP5MC2 and ATP5PF) or (ATP5MC3 and NSF and ATP5PF and ATP5PD and ATP5ME and ATP5PB and ATP5MG and ATP5MF) or (ATP5MG and NSF and ATP5MC1 and ATP5PB and ATP5PD and ATP5PF and ATP5MF and ATP5ME) or (ATP5MG and NSF and ATP5MC1 and ATP5PD and ATP5MF and ATP5PB and ATP5PF and ATP5ME) or (ATP5MG and NSF and ATP5MC1 and ATP5PB and ATP5MF and ATP5PD and ATP5PF and ATP5ME) or (ATP5MG and NSF and ATP5PD and ATP5PB and ATP5PF and ATP5MF and ATP5MC1 and ATP5ME) or (ATP5MG and NSF and ATP5PD and ATP5MF and ATP5PB and ATP5PF and ATP5ME and ATP5MC3) or (ATP5MC2 and NSF and ATP5MF and ATP5PB and ATP5PD and ATP5PF and ATP5ME and ATP5MG) or (NSF and ATP5PF and ATP5PD and ATP5ME and ATP5PB and ATP5MG and ATP5MC2 and ATP5MF) or (ATP5MG and NSF and ATP5MC1 and ATP5MF and ATP5PD and ATP5PF and ATP5ME and ATP5PB) or (ATP5MG and NSF and ATP5PD and ATP5PB and ATP5MC2 and ATP5MF and ATP5PF and ATP5ME) or (ATP5MC3 and ATP5MG and NSF and ATP5PD and ATP5MF and ATP5PB and ATP5PF and ATP5ME) or (NSF and ATP5PD and ATP5ME and ATP5PB and ATP5MG and ATP5MF and ATP5MC3 and ATP5PF) or (ATP5MG and ATP5MC2 and NSF and ATP5PD and ATP5MF and ATP5PF and ATP5ME and ATP5PB) or (ATP5MC2 and NSF and ATP5PB and ATP5PD and ATP5ME and ATP5MG and ATP5MF and ATP5PF) or (NSF and ATP5MF and ATP5PB and ATP5PD and ATP5PF and ATP5ME and ATP5MG and ATP5MC3) or (ATP5MG and NSF and ATP5PD and ATP5PB and ATP5MF and ATP5MC3 and ATP5PF and ATP5ME) or (ATP5MC2 and NSF and ATP5PB and ATP5PD and ATP5ME and ATP5MG and ATP5MF and ATP5PF) or (NSF and ATP5PF and ATP5PD and ATP5ME and ATP5MC3 and ATP5PB and ATP5MG and ATP5MF) or (ATP5MC2 and NSF and ATP5MF and ATP5PF and ATP5PD and ATP5ME and ATP5PB and ATP5MG) or (NSF and ATP5PB and ATP5PD and ATP5ME and ATP5MG and ATP5MC2 and ATP5PF and ATP5MF) or (ATP5MG and NSF and ATP5MC1 and ATP5PD and ATP5PF and ATP5MF and ATP5ME and ATP5PB) or (ATP5MC2 and NSF and ATP5PD and ATP5ME and ATP5PB and ATP5MG and ATP5MF and ATP5PF) or (NSF and ATP5PB and ATP5PD and ATP5PF and ATP5ME and ATP5MG and ATP5MC3 and ATP5MF) or (NSF and ATP5MF and ATP5PB and ATP5PF and ATP5PD and ATP5ME and ATP5MG and ATP5MC2) or (NSF and ATP5MF and ATP5PD and ATP5PF and ATP5ME and ATP5PB and ATP5MG and ATP5MC2) or (NSF and ATP5PD and ATP5PF and ATP5MC1 and ATP5ME and ATP5PB and ATP5MG and ATP5MF) or (ATP5MC3 and ATP5MG and NSF and ATP5PD and ATP5MF and ATP5PB and ATP5PF and ATP5ME) or (ATP5MG

Subsystem: Oxidative phosphorylation